# Carbon metabolism - Lysobacter enzymogenes C3
KEGG pathway lez01200
Organism: Lysobacter enzymogenes C3 (Prokaryotes > Bacteria > other Gammaproteobacteria > Lysobacter)
Projected from a reference pathway through KEGG orthologs, so not all of it need apply to this organism.
Class: Pathway map

Carbon metabolism is the most basic aspect of life. This map presents an overall view of central carbon metabolism, where the number of carbons is shown for each compound denoted by a circle, excluding a cofactor (CoA, CoM, THF, or THMPT) that is replaced by an asterisk. The map contains carbon utilization pathways of glycolysis (map00010), pentose phosphate pathway (map00030), and citrate cycle (map00020), and six known carbon fixation pathways (map00710 and map00720) as well as some pathways of methane metabolism (map00680). The six carbon fixation pathways are: (1) reductive pentose phosphate cycle (Calvin cycle) in plants and cyanobacteria that perform oxygenic photosynthesis, (2) reductive citrate cycle in photosynthetic green sulfur bacteria and some chemolithoautotrophs, (3) 3-hydroxypropionate bi-cycle in photosynthetic green nonsulfur bacteria, two variants of 4-hydroxybutyrate pathways in Crenarchaeota called (4) hydroxypropionate-hydroxybutyrate cycle and (5) dicarboxylate-hydroxybutyrate cycle, and (6) reductive acetyl-CoA pathway in methanogenic bacteria.

## Pentose phosphate pathway (Pentose phosphate cycle) (module M00004, complete in this genome)
(1) beta-D-Glucose 6-phosphate => D-Glucono-1,5-lactone 6-phosphate. beta-D-Glucose 6-phosphate + NADP+ <=> D-Glucono-1,5-lactone 6-phosphate + NADPH + H+ (R02736, EC 1.1.1.363, 1.1.1.49). Catalysed by glucose-6-phosphate 1-dehydrogenase: zwf (GLE_2775), zwf (GLE_5193). Alternatively: beta-D-Glucose 6-phosphate + NAD+ <=> D-Glucono-1,5-lactone 6-phosphate + NADH + H+ (R10907, EC 1.1.1.363). Catalysed by glucose-6-phosphate 1-dehydrogenase: zwf.
(2) D-Glucono-1,5-lactone 6-phosphate => 6-Phospho-D-gluconate. D-Glucono-1,5-lactone 6-phosphate + H2O <=> 6-Phospho-D-gluconate (R02035, EC 3.1.1.31). Catalysed by 6-phosphogluconolactonase: pgl (GLE_2777), pgl (GLE_5192); 6-phosphogluconolactonase: GLE_4712.
(3) 6-Phospho-D-gluconate => D-Ribulose 5-phosphate. 6-Phospho-D-gluconate + NADP+ <=> D-Ribulose 5-phosphate + CO2 + NADPH + H+ (R01528, EC 1.1.1.44). Catalysed by 6-phosphogluconate dehydrogenase: gnd (GLE_4375). Alternatively: 6-Phospho-D-gluconate + NAD+ <=> D-Ribulose 5-phosphate + CO2 + NADH + H+ (R10221, EC 1.1.1.343). Catalysed by 6-phosphogluconate dehydrogenase: gnd.
(4) D-Ribulose 5-phosphate <=> D-Xylulose 5-phosphate (R01529, EC 5.1.3.1). Catalysed by ribulose-phosphate 3-epimerase: rpe (GLE_4288).
(5) From the product of step 3: D-Ribulose 5-phosphate <=> D-Ribose 5-phosphate. D-Ribose 5-phosphate <=> D-Ribulose 5-phosphate (R01056, EC 5.3.1.6). Catalysed by ribose 5-phosphate isomerase A: rpiA (GLE_0882).
(6) D-Ribose 5-phosphate + D-Xylulose 5-phosphate <=> Sedoheptulose 7-phosphate + D-Glyceraldehyde 3-phosphate. Sedoheptulose 7-phosphate + D-Glyceraldehyde 3-phosphate <=> D-Ribose 5-phosphate + D-Xylulose 5-phosphate (R01641, EC 2.2.1.1). Catalysed by transketolase: tktA (GLE_0948).
(7) Sedoheptulose 7-phosphate + D-Glyceraldehyde 3-phosphate <=> D-Erythrose 4-phosphate + D-Fructose 6-phosphate (R08575, EC 2.2.1.2). Catalysed by transaldolase: talA (GLE_4873).
(8) D-Erythrose 4-phosphate + D-Xylulose 5-phosphate <=> D-Fructose 6-phosphate + D-Glyceraldehyde 3-phosphate. D-Fructose 6-phosphate + D-Glyceraldehyde 3-phosphate <=> D-Erythrose 4-phosphate + D-Xylulose 5-phosphate (R01067, EC 2.2.1.1). Catalysed by transketolase: tktA.
(9) D-Fructose 6-phosphate <=> alpha-D-Glucose 6-phosphate. alpha-D-Glucose 6-phosphate <=> D-Fructose 6-phosphate (R13199, EC 5.3.1.9). Catalysed by glucose-6-phosphate isomerase: pgi (GLE_3172).
(10) alpha-D-Glucose 6-phosphate <=> beta-D-Glucose 6-phosphate (R02739, EC 5.3.1.9). Catalysed by glucose-6-phosphate isomerase: pgi.

## Glycolysis (Embden-Meyerhof pathway), glucose => pyruvate (module M00001, complete in this genome)
(1) alpha-D-Glucose => alpha-D-Glucose 6-phosphate. ATP + alpha-D-Glucose <=> ADP + alpha-D-Glucose 6-phosphate (R01786, EC 2.7.1.2). Catalysed by glucokinase: glk (GLE_2776), glk (GLE_3662), glk (GLE_5159).
(2) alpha-D-Glucose 6-phosphate <=> D-Fructose 6-phosphate. Reaction R13199 (pgi), as in step 9 of module M00004.
(3) D-Fructose 6-phosphate => D-Fructose 1,6-bisphosphate. ATP + D-Fructose 6-phosphate <=> ADP + D-Fructose 1,6-bisphosphate (R00756, EC 2.7.1.11). Catalysed by ATP-dependent phosphofructokinase / diphosphate-dependent phosphofructokinase: pfkA (GLE_0856).
(4) D-Fructose 1,6-bisphosphate <=> Glycerone phosphate + D-Glyceraldehyde 3-phosphate (R01068, EC 4.1.2.13). Catalysed by fructose-bisphosphate aldolase, class I: fba (GLE_0986).
(5) Glycerone phosphate <=> D-Glyceraldehyde 3-phosphate. D-Glyceraldehyde 3-phosphate <=> Glycerone phosphate (R01015, EC 5.3.1.1). Catalysed by triosephosphate isomerase (TIM): tpiA (GLE_2157).
(6) D-Glyceraldehyde 3-phosphate <=> 3-Phospho-D-glyceroyl phosphate. D-Glyceraldehyde 3-phosphate + Orthophosphate + NAD+ <=> 3-Phospho-D-glyceroyl phosphate + NADH + H+ (R01061, EC 1.2.1.12). Catalysed by glyceraldehyde 3-phosphate dehydrogenase (phosphorylating): gapA (GLE_0962).
(7) 3-Phospho-D-glyceroyl phosphate <=> 3-Phospho-D-glycerate. ATP + 3-Phospho-D-glycerate <=> ADP + 3-Phospho-D-glyceroyl phosphate (R01512, EC 2.7.2.3). Catalysed by phosphoglycerate kinase: pgk (GLE_0977).
(8) 3-Phospho-D-glycerate <=> 2-Phospho-D-glycerate. 2-Phospho-D-glycerate <=> 3-Phospho-D-glycerate (R01518, EC 5.4.2.12). Catalysed by 2,3-bisphosphoglycerate-independent phosphoglycerate mutase: gpmI (GLE_0272).
(9) 2-Phospho-D-glycerate <=> Phosphoenolpyruvate. 2-Phospho-D-glycerate <=> Phosphoenolpyruvate + H2O (R00658, EC 4.2.1.11). Catalysed by enolase 1/2/3: eno (GLE_1488).
(10) Phosphoenolpyruvate => Pyruvate. ATP + Pyruvate <=> ADP + Phosphoenolpyruvate (R00200, EC 2.7.1.40). Catalysed by pyruvate kinase: pyk (GLE_0983).

## Citrate cycle (TCA cycle, Krebs cycle) (module M00009, complete in this genome)
(1) Acetyl-CoA + Oxaloacetate <=> Citrate. Citrate + CoA <=> Acetyl-CoA + H2O + Oxaloacetate (R00351, EC 2.3.3.1, 2.3.3.5). Catalysed by citrate synthase: gltA (GLE_0927); 2-methylcitrate synthase: prpC (GLE_1289).
(2) Citrate => Isocitrate. Citrate <=> cis-Aconitate + H2O (R01325, EC 4.2.1.3). Catalysed by aconitate hydratase 2 / 2-methylisocitrate dehydratase: acnB (GLE_2298); aconitate hydratase A / 2-methylisocitrate dehydratase: acnA (GLE_2294). Then: Isocitrate <=> cis-Aconitate + H2O (R01900, EC 4.2.1.3). Catalysed by aconitate hydratase 2 / 2-methylisocitrate dehydratase: acnB; aconitate hydratase A / 2-methylisocitrate dehydratase: acnA. Alternatively: Citrate <=> Isocitrate (R01324, EC 4.2.1.3). Catalysed by aconitate hydratase 2 / 2-methylisocitrate dehydratase: acnB; aconitate hydratase A / 2-methylisocitrate dehydratase: acnA.
(3) Isocitrate => 2-Oxoglutarate. Isocitrate + NADP+ <=> Oxalosuccinate + NADPH + H+ (R01899, EC 1.1.1.42). Catalysed by isocitrate dehydrogenase: icd (GLE_5386). Then: Oxalosuccinate <=> 2-Oxoglutarate + CO2 (R00268, EC 1.1.1.42). Catalysed by isocitrate dehydrogenase: icd. Alternatively: Isocitrate + NADP+ <=> 2-Oxoglutarate + CO2 + NADPH + H+ (R00267, EC 1.1.1.42). Catalysed by isocitrate dehydrogenase: icd. Alternatively: Isocitrate + NAD+ <=> 2-Oxoglutarate + CO2 + NADH + H+ (R00709, EC 1.1.1.41). Catalysed by isocitrate dehydrogenase (NAD+): GLE_1654.
(4) 2-Oxoglutarate + Enzyme N6-(lipoyl)lysine => [Dihydrolipoyllysine-residue succinyltransferase] S-succinyldihydrolipoyllysine. 2-Oxoglutarate + Thiamin diphosphate <=> 3-Carboxy-1-hydroxypropyl-ThPP + CO2 (R00621, EC 1.2.4.2). Catalysed by 2-oxoglutarate dehydrogenase E1 component: sucA (GLE_2723). Then: 3-Carboxy-1-hydroxypropyl-ThPP + Enzyme N6-(lipoyl)lysine <=> [Dihydrolipoyllysine-residue succinyltransferase] S-succinyldihydrolipoyllysine + Thiamin diphosphate (R03316, EC 1.2.4.2). Catalysed by 2-oxoglutarate dehydrogenase E1 component: sucA. Alternatively: 2-Oxoglutarate + Enzyme N6-(lipoyl)lysine <=> [Dihydrolipoyllysine-residue succinyltransferase] S-succinyldihydrolipoyllysine + CO2 (R01700, EC 1.2.4.2). Catalysed by 2-oxoglutarate dehydrogenase E1 component: sucA.
(5) [Dihydrolipoyllysine-residue succinyltransferase] S-succinyldihydrolipoyllysine => Succinyl-CoA + Enzyme N6-(dihydrolipoyl)lysine. Succinyl-CoA + Enzyme N6-(dihydrolipoyl)lysine <=> CoA + [Dihydrolipoyllysine-residue succinyltransferase] S-succinyldihydrolipoyllysine (R02570, EC 2.3.1.61). Catalysed by 2-oxoglutarate dehydrogenase E2 component (dihydrolipoamide succinyltransferase): sucB (GLE_2724).
(6) Enzyme N6-(dihydrolipoyl)lysine => Enzyme N6-(lipoyl)lysine. Enzyme N6-(dihydrolipoyl)lysine + NAD+ <=> Enzyme N6-(lipoyl)lysine + NADH + H+ (R07618, EC 1.8.1.4). Catalysed by dihydrolipoyl dehydrogenase: GLE_0677, GLE_2725.
(7) Succinyl-CoA <=> Succinate. ATP + Succinate + CoA <=> ADP + Orthophosphate + Succinyl-CoA (R00405, EC 6.2.1.5). Catalysed by succinyl-CoA synthetase alpha subunit: sucD (GLE_4109); succinyl-CoA synthetase beta subunit: sucC (GLE_4111).
(8) Succinate <=> Fumarate. Quinone + Succinate <=> Hydroquinone + Fumarate (R02164, EC 1.3.5.1). Catalysed by succinate dehydrogenase flavoprotein subunit: sdhA (GLE_3044); succinate dehydrogenase iron-sulfur subunit: sdhB (GLE_3043); succinate dehydrogenase cytochrome b subunit: sdhC (GLE_3046); succinate dehydrogenase membrane anchor subunit: sdhD (GLE_3045).
(9) Fumarate <=> (S)-Malate. (S)-Malate <=> Fumarate + H2O (R01082, EC 4.2.1.2). Catalysed by fumarate hydratase, class I: GLE_3068; fumarate hydratase, class II: fumC (GLE_2715).
(10) (S)-Malate => Oxaloacetate. (S)-Malate + NAD+ <=> Oxaloacetate + NADH + H+ (R00342, EC 1.1.1.37). Catalysed by malate dehydrogenase: mdh (GLE_3745). Alternatively: (S)-Malate + Quinone <=> Oxaloacetate + Hydroquinone (R00361, EC 1.1.5.4). Catalysed by malate dehydrogenase (quinone): mqo (GLE_2403).

## Methylcitrate cycle (module M00982, complete in this genome)
(1) Oxaloacetate + Propanoyl-CoA <=> 2-Methylcitrate. 2-Methylcitrate + CoA <=> Propanoyl-CoA + Oxaloacetate + H2O (R00931, EC 2.3.3.5). Catalysed by 2-methylcitrate synthase: prpC.
(2) 2-Methylcitrate => 2-Methyl-trans-aconitate. Reaction R11263. No gene is listed for this step.
(3) 2-Methyl-trans-aconitate => (Z)-But-2-ene-1,2,3-tricarboxylate. Reaction R11264. No gene is listed for this step.
* Alternative to steps 2-3: 2-Methylcitrate => (Z)-But-2-ene-1,2,3-tricarboxylate. 2-Methylcitrate <=> (Z)-But-2-ene-1,2,3-tricarboxylate + H2O (R04424, EC 4.2.1.79). Catalysed by 2-methylcitrate dehydratase: prpD (GLE_1308).
(4) (Z)-But-2-ene-1,2,3-tricarboxylate <=> (2S,3R)-3-Hydroxybutane-1,2,3-tricarboxylate. (2S,3R)-3-Hydroxybutane-1,2,3-tricarboxylate <=> (Z)-But-2-ene-1,2,3-tricarboxylate + H2O (R04425, EC 4.2.1.99). Catalysed by aconitate hydratase 2 / 2-methylisocitrate dehydratase: acnB; aconitate hydratase A / 2-methylisocitrate dehydratase: acnA.
(5) (2S,3R)-3-Hydroxybutane-1,2,3-tricarboxylate <=> Succinate. (2S,3R)-3-Hydroxybutane-1,2,3-tricarboxylate <=> Pyruvate + Succinate (R00409, EC 4.1.3.30). Catalysed by isocitrate/methylisocitrate lyase: aceA (GLE_0223); methylisocitrate lyase: prpB (GLE_1288).
(6) Succinate <=> Fumarate. Reaction R02164 (sdhA, sdhB, sdhC, sdhD), as in step 8 of module M00009.
(7) Fumarate <=> (S)-Malate. Reaction R01082 (GLE_3068, fumC), as in step 9 of module M00009.
(8) (S)-Malate => Oxaloacetate. Reaction R00342 (mdh), as in step 10 of module M00009. Alternatively: Reaction R00361 (mqo), as in step 10 of module M00009.

## Glyoxylate cycle (module M00012, complete in this genome)
(1) Acetyl-CoA + Oxaloacetate <=> Citrate. Reaction R00351 (gltA, prpC), as in step 1 of module M00009.
(2) Citrate => cis-Aconitate. Reaction R01325 (acnB, acnA), as in step 2 of module M00009.
(3) cis-Aconitate => Isocitrate. Reaction R01900 (acnB, acnA), as in step 2 of module M00009.
(4) Isocitrate => Glyoxylate. Isocitrate <=> Succinate + Glyoxylate (R00479, EC 4.1.3.1). Catalysed by isocitrate/methylisocitrate lyase: aceA.
(5) Acetyl-CoA + Glyoxylate <=> (S)-Malate. (S)-Malate + CoA <=> Acetyl-CoA + H2O + Glyoxylate (R00472, EC 2.3.3.9). Catalysed by malate synthase: aceB (GLE_0222).
(6) (S)-Malate <=> Oxaloacetate. Reaction R00342 (mdh), as in step 10 of module M00009.

## Entner-Doudoroff pathway, glucose-6P => glyceraldehyde-3P + pyruvate (module M00008, complete in this genome)
(1) beta-D-Glucose 6-phosphate => D-Glucono-1,5-lactone 6-phosphate. Reaction R02736 (zwf), as in step 1 of module M00004.
(2) D-Glucono-1,5-lactone 6-phosphate => 6-Phospho-D-gluconate. Reaction R02035 (pgl, GLE_4712), as in step 2 of module M00004.
(3) 6-Phospho-D-gluconate => 2-Dehydro-3-deoxy-6-phospho-D-gluconate. 6-Phospho-D-gluconate <=> 2-Dehydro-3-deoxy-6-phospho-D-gluconate + H2O (R02036, EC 4.2.1.12). Catalysed by phosphogluconate dehydratase: edd (GLE_5191).
(4) 2-Dehydro-3-deoxy-6-phospho-D-gluconate <=> D-Glyceraldehyde 3-phosphate + Pyruvate (R05605, EC 4.1.2.14). Catalysed by 2-dehydro-3-deoxyphosphogluconate aldolase / (4S)-4-hydroxy-2-oxoglutarate aldolase: eda (GLE_5189).

## Glycine cleavage system (module M00621, complete in this genome)
(1) Glycine + Lipoylprotein <=> [Protein]-S8-aminomethyldihydrolipoyllysine + CO2 (R03425, EC 1.4.4.2). Catalysed by glycine cleavage system P protein (glycine dehydrogenase): gcvP (GLE_1547).
(2) [Protein]-S8-aminomethyldihydrolipoyllysine + Tetrahydrofolate <=> Dihydrolipoylprotein + 5,10-Methylenetetrahydrofolate + Ammonia (R04125, EC 2.1.2.10). Catalysed by glycine cleavage system T protein (aminomethyltransferase): gcvT (GLE_1072).
(3) Dihydrolipoylprotein => Lipoylprotein. Dihydrolipoylprotein + NAD+ <=> Lipoylprotein + NADH + H+ (R03815, EC 1.8.1.4). Catalysed by dihydrolipoyl dehydrogenase: GLE_0677, GLE_2725.
(4) From the substrate of step 2: Glycine + Tetrahydrofolate => Ammonia + 5,10-Methylenetetrahydrofolate. Glycine + Tetrahydrofolate + NAD+ <=> 5,10-Methylenetetrahydrofolate + Ammonia + CO2 + NADH + H+ (R01221, EC 1.4.1.27). Catalysed by glycine cleavage system P protein (glycine dehydrogenase): gcvP; dihydrolipoyl dehydrogenase: GLE_0677, GLE_2725; glycine cleavage system T protein (aminomethyltransferase): gcvT; glycine cleavage system H protein: gcvH (GLE_1074).

## Reductive pentose phosphate cycle (Calvin cycle) (module M00165, partly present)
(1) CO2 + D-Ribulose 1,5-bisphosphate => 3-Phospho-D-glycerate. Reaction R00024. No gene is listed for this step.
(2) 3-Phospho-D-glycerate <=> 3-Phospho-D-glyceroyl phosphate. Reaction R01512 (pgk), as in step 7 of module M00001.
(3) 3-Phospho-D-glyceroyl phosphate <=> D-Glyceraldehyde 3-phosphate. Reaction R01061 (gapA), as in step 6 of module M00001.
(4) D-Glyceraldehyde 3-phosphate <=> Glycerone phosphate. Reaction R01015 (tpiA), as in step 5 of module M00001.
(5) D-Glyceraldehyde 3-phosphate + Glycerone phosphate <=> D-Fructose 1,6-bisphosphate. Reaction R01068 (fba), as in step 4 of module M00001.
(6) D-Fructose 1,6-bisphosphate => D-Fructose 6-phosphate. D-Fructose 1,6-bisphosphate + H2O <=> D-Fructose 6-phosphate + Orthophosphate (R00762, EC 3.1.3.11). Catalysed by fructose-1,6-bisphosphatase I: fbp (GLE_5284).
(7) D-Fructose 6-phosphate + D-Glyceraldehyde 3-phosphate <=> D-Erythrose 4-phosphate + D-Xylulose 5-phosphate. Reaction R01067 (tktA), as in step 8 of module M00004.
(8) D-Erythrose 4-phosphate + Glycerone phosphate => Sedoheptulose 1,7-bisphosphate. Sedoheptulose 1,7-bisphosphate <=> Glycerone phosphate + D-Erythrose 4-phosphate (R01829, EC 4.1.2.13). Catalysed by fructose-bisphosphate aldolase, class I: fba.
(9) From the product of step 7: D-Erythrose 4-phosphate + D-Fructose 6-phosphate <=> Sedoheptulose 7-phosphate + D-Glyceraldehyde 3-phosphate. Reaction R08575 (talA), as in step 7 of module M00004.
(10) From the product of step 8: Sedoheptulose 1,7-bisphosphate => Sedoheptulose 7-phosphate. Reaction R01845. No gene is listed for this step.
(11) Sedoheptulose 7-phosphate + D-Glyceraldehyde 3-phosphate <=> D-Ribose 5-phosphate + D-Xylulose 5-phosphate. Reaction R01641 (tktA), as in step 6 of module M00004.
(12) D-Ribose 5-phosphate <=> D-Ribulose 5-phosphate. Reaction R01056 (rpiA), as in step 5 of module M00004.
(13) From the product of step 11: D-Xylulose 5-phosphate <=> D-Ribulose 5-phosphate. Reaction R01529 (rpe), as in step 4 of module M00004.
(14) D-Ribulose 5-phosphate => D-Ribulose 1,5-bisphosphate. Reaction R01523. No gene is listed for this step.

## Serine biosynthesis, glycerate-3P => serine (module M00020, partly present)
(1) 3-Phospho-D-glycerate => 3-Phosphonooxypyruvate. 3-Phospho-D-glycerate + NAD+ <=> 3-Phosphonooxypyruvate + NADH + H+ (R01513, EC 1.1.1.95). Catalysed by D-3-phosphoglycerate dehydrogenase / 2-oxoglutarate reductase: serA (GLE_1332).
(2) 3-Phosphonooxypyruvate => O-Phospho-L-serine. O-Phospho-L-serine + 2-Oxoglutarate <=> 3-Phosphonooxypyruvate + L-Glutamate (R04173, EC 2.6.1.52). Catalysed by phosphoserine aminotransferase: serC (GLE_2984).
(3) O-Phospho-L-serine => L-Serine. Reaction R00582. No gene is listed for this step.

## C4-dicarboxylic acid cycle, NADP - malic enzyme type (module M00172, partly present)
(1) Phosphoenolpyruvate => Oxaloacetate. Orthophosphate + Oxaloacetate <=> H2O + Phosphoenolpyruvate + CO2 (R00345, EC 4.1.1.31). Catalysed by phosphoenolpyruvate carboxylase: ppc (GLE_4845).
(2) Oxaloacetate <=> (S)-Malate. Reaction R00343. No gene is listed for this step.
(3) (S)-Malate <=> Pyruvate + CO2. (S)-Malate + NADP+ <=> Pyruvate + CO2 + NADPH + H+ (R00216, EC 1.1.1.40). Catalysed by malate dehydrogenase (oxaloacetate-decarboxylating)(NADP+): maeB (GLE_4777).
(4) Pyruvate => Phosphoenolpyruvate. Reaction R00206. No gene is listed for this step.

## Further reactions
* Acetyl-CoA => Malonyl-CoA. ATP + Acetyl-CoA + HCO3- <=> ADP + Orthophosphate + Malonyl-CoA (R00742, EC 6.4.1.2). Catalysed by acetyl-CoA carboxylase, biotin carboxylase subunit: accC (GLE_0767); acetyl-CoA carboxylase carboxyl transferase subunit alpha: accA (GLE_3390); acetyl-CoA carboxylase carboxyl transferase subunit beta: accD (GLE_2149); acetyl-CoA carboxylase biotin carboxyl carrier protein: accB (GLE_0768).
* 3-Hydroxypropionyl-CoA => Propenoyl-CoA. 3-Hydroxypropionyl-CoA <=> Propenoyl-CoA + H2O (R03045, EC 4.2.1.17). Catalysed by 3-hydroxyacyl-CoA dehydrogenase / enoyl-CoA hydratase / 3-hydroxybutyryl-CoA epimerase: fadJ (GLE_1702).
* Crotonoyl-CoA <=> (S)-3-Hydroxybutanoyl-CoA. (S)-3-Hydroxybutanoyl-CoA <=> Crotonoyl-CoA + H2O (R03026, EC 4.2.1.150, 4.2.1.17). Catalysed by short-chain-enoyl-CoA hydratase: GLE_3309; 3-hydroxyacyl-CoA dehydrogenase / enoyl-CoA hydratase / 3-hydroxybutyryl-CoA epimerase: fadJ.
* (S)-3-Hydroxybutanoyl-CoA <=> Acetoacetyl-CoA. (S)-3-Hydroxybutanoyl-CoA + NAD+ <=> Acetoacetyl-CoA + NADH + H+ (R01975, EC 1.1.1.35). Catalysed by 3-hydroxyacyl-CoA dehydrogenase / enoyl-CoA hydratase / 3-hydroxybutyryl-CoA epimerase: fadJ; 3-hydroxyacyl-CoA dehydrogenase: fadB (GLE_2913).
* Acetoacetyl-CoA <=> Acetyl-CoA. 2 Acetyl-CoA <=> CoA + Acetoacetyl-CoA (R00238, EC 2.3.1.9). Catalysed by acetyl-CoA C-acetyltransferase: GLE_1971, GLE_5043.
* Pyruvate => Phosphoenolpyruvate. ATP + Pyruvate + H2O <=> AMP + Phosphoenolpyruvate + Orthophosphate (R00199, EC 2.7.9.2). Catalysed by pyruvate, water dikinase: ppsA (GLE_2877).
* Acetoacetyl-CoA <=> (R)-3-Hydroxybutanoyl-CoA. (R)-3-Hydroxybutanoyl-CoA + NADP+ <=> Acetoacetyl-CoA + NADPH + H+ (R01977, EC 1.1.1.36). Catalysed by acetoacetyl-CoA reductase: phbB (GLE_1806), phbB (GLE_1809), phbB (GLE_4783).
* Hydrogen peroxide => Oxygen. 2 Hydrogen peroxide <=> Oxygen + 2 H2O (R00009, EC 1.11.1.6). Catalysed by catalase: GLE_3240, katE (GLE_3692), katB (GLE_5204).
* Glycine => L-Serine. 5,10-Methylenetetrahydrofolate + Glycine + H2O <=> Tetrahydrofolate + L-Serine (R00945, EC 2.1.2.1). Catalysed by glycine hydroxymethyltransferase: glyA (GLE_4161).
* D-Glycerate => 3-Phospho-D-glycerate. ATP + D-Glycerate <=> ADP + 3-Phospho-D-glycerate (R01514, EC 2.7.1.31). Catalysed by D-glycerate 3-kinase: GLE_1153.
* Acetate => Acetyl-CoA. ATP + Acetate + CoA <=> AMP + Diphosphate + Acetyl-CoA (R00235, EC 6.2.1.1). Catalysed by acetyl-CoA synthetase: acsA (GLE_0157).
* 10-Formyltetrahydrofolate => 5,10-Methenyltetrahydrofolate. 5,10-Methenyltetrahydrofolate + H2O <=> 10-Formyltetrahydrofolate + H+ (R01655, EC 3.5.4.9). Catalysed by methylenetetrahydrofolate dehydrogenase (NADP+) / methenyltetrahydrofolate cyclohydrolase: GLE_2895.
* 5,10-Methenyltetrahydrofolate => 5,10-Methylenetetrahydrofolate. 5,10-Methylenetetrahydrofolate + NADP+ <=> 5,10-Methenyltetrahydrofolate + NADPH (R01220, EC 1.5.1.5). Catalysed by methylenetetrahydrofolate dehydrogenase (NADP+) / methenyltetrahydrofolate cyclohydrolase: GLE_2895.
* 5,10-Methylenetetrahydrofolate => 5-Methyltetrahydrofolate. 5-Methyltetrahydrofolate + NAD+ <=> 5,10-Methylenetetrahydrofolate + NADH + H+ (R07168, EC 1.5.1.54). Catalysed by methylenetetrahydrofolate reductase (NADH): metF (GLE_1029).
* 3-Oxopropanoate => Acetyl-CoA. 3-Oxopropanoate + CoA + NAD+ <=> Acetyl-CoA + CO2 + NADH + H+ (R00705, EC 1.2.1.18, 1.2.1.27). Catalysed by malonate-semialdehyde dehydrogenase (acetylating) / methylmalonate-semialdehyde dehydrogenase: mmsA (GLE_0575).
* 3-Oxopropanoate => Acetyl-CoA. 3-Oxopropanoate + CoA + NADP+ <=> Acetyl-CoA + CO2 + NADPH + H+ (R00706, EC 1.2.1.18). Catalysed by malonate-semialdehyde dehydrogenase (acetylating) / methylmalonate-semialdehyde dehydrogenase: mmsA.
* O-Acetyl-L-serine + Hydrogen sulfide => L-Cysteine. O-Acetyl-L-serine + Hydrogen sulfide <=> L-Cysteine + Acetate (R00897, EC 2.5.1.47). Catalysed by cysteine synthase: cysK (GLE_0989), cysK (GLE_1229).
* D-Ribose 5-phosphate <=> 5-Phospho-alpha-D-ribose 1-diphosphate. ATP + D-Ribose 5-phosphate <=> AMP + 5-Phospho-alpha-D-ribose 1-diphosphate (R01049, EC 2.7.6.1). Catalysed by ribose-phosphate pyrophosphokinase: prs (GLE_3809).
* Pyruvate => Acetyl-CoA. Pyruvate + CoA + NAD+ <=> Acetyl-CoA + CO2 + NADH + H+ (R00209, EC 1.2.1.104). Catalysed by pyruvate dehydrogenase E1 component: aceE (GLE_4769); dihydrolipoyl dehydrogenase: GLE_0677, GLE_2725; pyruvate dehydrogenase E2 component (dihydrolipoyllysine-residue acetyltransferase): aceF (GLE_0675).
* Crotonoyl-CoA => Butanoyl-CoA. Butanoyl-CoA + NAD+ <=> Crotonoyl-CoA + NADH + H+ (R01171, EC 1.3.1.44). Catalysed by enoyl-[acyl-carrier protein] reductase / trans-2-enoyl-CoA reductase (NAD+): GLE_0533.
* 2-Oxoglutarate => Succinyl-CoA. 2-Oxoglutarate + CoA + NAD+ <=> Succinyl-CoA + CO2 + NADH + H+ (R08549, EC 1.2.1.105). Catalysed by 2-oxoglutarate dehydrogenase E1 component: sucA; dihydrolipoyl dehydrogenase: GLE_0677, GLE_2725; 2-oxoglutarate dehydrogenase E2 component (dihydrolipoamide succinyltransferase): sucB.
* alpha-D-Glucose 6-phosphate <=> beta-D-Fructose 6-phosphate (R02740, EC 5.3.1.9). Catalysed by glucose-6-phosphate isomerase: pgi.
* L-Serine => Ammonia + Pyruvate. L-Serine <=> Pyruvate + Ammonia (R00220, EC 4.3.1.17, 4.3.1.19). Catalysed by L-serine dehydratase: sdaA (GLE_1135); threonine dehydratase: GLE_0820.
* Formaldehyde => Formate. S-Formylglutathione + H2O <=> Formate + Glutathione (R00527, EC 3.1.2.12). Catalysed by S-formylglutathione hydrolase: fghA (GLE_4840).
* Formaldehyde => Formate. S-(Hydroxymethyl)glutathione + NAD+ <=> S-Formylglutathione + NADH + H+ (R06983, EC 1.1.1.284). Catalysed by S-(hydroxymethyl)glutathione dehydrogenase / alcohol dehydrogenase: GLE_4842.

## Modules complete in this genome
* Citrate cycle, first carbon oxidation, oxaloacetate => 2-oxoglutarate (M00010)
* Citrate cycle, second carbon oxidation, 2-oxoglutarate => oxaloacetate (M00011)
* Glyoxylate cycle (M00012)
* Glycolysis, core module involving three-carbon compounds (M00002)
* Pentose phosphate pathway (Pentose phosphate cycle) (M00004)
* PRPP biosynthesis, ribose-5P => PRPP (M00005)
* Pentose phosphate pathway, oxidative phase, glucose-6P => ribulose-5P (M00006)
* Glycolysis (Embden-Meyerhof pathway), glucose => pyruvate (M00001)
* Pentose phosphate pathway, non-oxidative phase, fructose-6P => ribose-5P (M00007)
* Entner-Doudoroff pathway, glucose-6P => glyceraldehyde-3P + pyruvate (M00008)
* Citrate cycle (TCA cycle, Krebs cycle) (M00009)
* Glycine cleavage system (M00621)
* CAM (Crassulacean acid metabolism), dark (M00168)
* Pyruvate oxidation, pyruvate => acetyl-CoA (M00307)
* Methylcitrate cycle (M00982)
